AGORA2 Escherichia coli 7 1982: Thiamine metabolism
Organism: Escherichia coli 7 1982
15 reactions and 22 genes.

1. 4-amino-5-hydroxymethyl-2-methylpyrimidine synthetase (AHMMPS)
   5-amino-1-(5-phospho-D-ribosyl)imidazole + H2O -> 4-Amino-5-hydroxymethyl-2-methylpyrimidine + glycolaldehyde + 0.5 O2 + phosphate  (cytosol)
   Genes: BC83_RS01415

2. hydroxymethylpyrimidine kinase (ATP) (HMPK1), EC 2.7.1.49
   4-Amino-5-hydroxymethyl-2-methylpyrimidine + ATP -> 4-Amino-2-methyl-5-phosphomethylpyrimidine + ADP + H+  (cytosol)
   Genes: BC83_RS10290

3. phosphomethylpyrimidine kinase (PMPK), EC 2.7.4.7
   4-Amino-2-methyl-5-phosphomethylpyrimidine + ATP -> 2-Methyl-4-amino-5-hydroxymethylpyrimidine diphosphate + ADP  (cytosol)
   Genes: 1051348.3.3053_18.peg

4. thiamine-phosphate diphosphorylase (TMPPP), EC 2.5.1.3
   2-Methyl-4-amino-5-hydroxymethylpyrimidine diphosphate + 4-Methyl-5-(2-phosphoethyl)-thiazole + H+ -> Diphosphate + Thiamin monophosphate  (cytosol)
   Genes: BC83_RS01420

5. Thiamin Phosphatase (THMP), EC 3.1.3.1, 3.1.3.100, 3.1.3.2
   H2O + Thiamin monophosphate -> phosphate + Thiamin  (cytosol)
   Genes: WP_001302045.1

6. thiamine kinase (TMK), EC 2.7.1.89
   ATP + Thiamin -> ADP + H+ + Thiamin monophosphate  (cytosol)
   Genes: WP_001116570.1 or BC83_RS16005

7. thiamine-phosphate kinase (TMPK), EC 2.7.4.16
   ATP + Thiamin monophosphate -> ADP + Thiamine diphosphate  (cytosol)
   Genes: WP_000742111.1 or BC83_RS20185

8. Thiamine-phosphate diphosphorylase (TMPPP_1)
   2-Methyl-4-amino-5-hydroxymethylpyrimidine diphosphate + 4-Methyl-5-[2-(phosphonooxy)ethyl]-1,3-thiazole-2-carboxylate + 2 H+ <-> CO2 + Diphosphate + Thiamin monophosphate  (cytosol)
   Genes: 1051348.3.4969_5.peg

9. thiaminase (TMN), EC 3.5.99.2
   H2O + Thiamin -> 4-Amino-5-hydroxymethyl-2-methylpyrimidine + 4-Methyl-5-(2-hydroxyethyl)-thiazole + H+  (cytosol)
   Genes: BC83_RS19000 or WP_001237072.1

10. hydroxyethylthiazole kinase (HETZK), EC 2.7.1.50
   4-Methyl-5-(2-hydroxyethyl)-thiazole + ATP -> 4-Methyl-5-(2-phosphoethyl)-thiazole + ADP + H+  (cytosol)
   Genes: WP_001195634.1 or BC83_RS10285

11. 4-amino-2-methyl-5-phosphomethylpyrimidine synthetase (AMPMS2)
   5-amino-1-(5-phospho-D-ribosyl)imidazole + H2O + NAD+ -> 4-Amino-2-methyl-5-phosphomethylpyrimidine + 2 Formate + 3 H+ + NADH  (cytosol)

12. 4-amino-2-methyl-5-phosphomethylpyrimidine synthetase (AMPMS3)
   5-amino-1-(5-phospho-D-ribosyl)imidazole + S-Adenosyl-L-methionine -> 4-Amino-2-methyl-5-phosphomethylpyrimidine + carbon monoxide + 5-Deoxyadenosine + Formate + 2 H+ + L-methionine  (cytosol)
   Genes: 1051348.3.4970_16.peg

13. tRNA uracil 4-sulfurtransferase (THII)
   Adenylyl-[ThiS protein] + S-sulfanylcysteine-[IscS protein] + NADPH <-> AMP + HS-[IscS protein] + NADP+ + Thiocarboxy-[ThiS protein]  (cytosol)
   Genes: 1051348.3.852_15.peg

14. Thiazole synthase (DXYTST)
   1-deoxy-D-xylulose 5-phosphate + Iminoglycine + Thiocarboxy-[ThiS protein] <-> 2-[(2R,5Z)-2-Carboxy-4-methylthiazol-5(2H)-ylidene]ethyl phosphate + 2 H2O + H+ + [ThiS protein]  (cytosol)
   Genes: 1051348.3.4966.peg

15. thiazole phosphate synthesis (THZPSN)
   ATP + L-cysteine + 1-deoxy-D-xylulose 5-phosphate + L-tyrosine -> 4-Hydroxy-benzyl alcohol + 4-Methyl-5-(2-phosphoethyl)-thiazole + L-alanine + AMP + CO2 + H2O + H+ + Diphosphate  (cytosol)
   Genes: BC83_RS01435 and (WP_001166238.1 or BC83_RS01430) and BC83_RS01425 and unknown genes and WP_000144581.1

Genes: BC83_RS01415, 1051348.3.4970_16.peg, 1051348.3.4966.peg, WP_001195634.1, BC83_RS10285, BC83_RS10290, 1051348.3.3053_18.peg, 1051348.3.852_15.peg, WP_001302045.1, BC83_RS01435, WP_001166238.1, BC83_RS01430, BC83_RS01425, WP_000144581.1, WP_001116570.1, BC83_RS16005, BC83_RS19000, WP_001237072.1, WP_000742111.1, BC83_RS20185, BC83_RS01420, 1051348.3.4969_5.peg